1316254.3 (emmamglass/PATHGENN): Terpenoid backbone biosynthesis
Organism: Veillonella parvula HSIVP1
11 reactions and 11 genes.
The model file names no subsystems; reactions are grouped by the subsystem or pathway that their identifiers have in BiGG, VMH, KEGG or MetaCyc, so a group may be only a fragment of its pathway.
Identifiers like azz:DEW08_08080 are KEGG genes, often of other species, which seem to stand in for this genome's matching genes.

- 2-C-methyl-D-erythritol2-4-cyclodiphosphate + 2 Reducedferredoxin + 2 H+ <-> 1-Hydroxy-2-methyl-2-butenyl 4-diphosphate + 2 Oxidizedferredoxin + H2O in the cytosol. (E)-4-hydroxy-3-methylbut-2-en-1-yl-diphosphate:oxidized ferredoxin (EC 1.17.7.1), encoded by azz:DEW08_08080 or vpr:Vpar_0865.
- NADH + H+ + 1-Hydroxy-2-methyl-2-butenyl 4-diphosphate -> H2O + NAD + DMAPP in the cytosol. (E)-4-hydroxy-3-methylbut-2-en-1-yl diphosphate reductase (EC 1.17.1.2), encoded by selo:AXE86_10355 or piv:NCTC13079_00754 or tfr:BR63_04245.
- DMAPP + Isopentenyldiphosphate -> PPi + H+ + Geranyldiphosphate in the cytosol. (2E,6E)-farnesyl diphosphate synthetase (EC 2.5.1.1), encoded by vpr:Vpar_0921.
- Isopentenyldiphosphate + Geranyldiphosphate -> Farnesyldiphosphate + PPi + H+ in the cytosol. (2E,6E)-farnesyl diphosphate synthase (EC 2.5.1.10), encoded by vpr:Vpar_0921.
- Isopentenyldiphosphate + Farnesyldiphosphate -> Geranylgeranyl diphosphate + PPi + H+ in the cytosol. Trans,Trans-Farnesyl-Diphosphate:Isopentenyl-Diphosphate Farnesyltranstransferase (EC 2.5.1.29), encoded by vpr:Vpar_0921.
- 5 Isopentenyldiphosphate + Farnesyldiphosphate -> 5 PPi + 5 H+ + Farnesylfarnesylgeraniol in the cytosol. (2E,6E)-Farnesyl-Diphosphate:Isopentenyl-Diphosphate Farnesyltranstransferase (Adding 5 Isopentenyl Units) (EC 2.5.1.90), encoded by vpr:Vpar_1254.
- NADPH + H+ + 1-Hydroxy-2-methyl-2-butenyl 4-diphosphate -> H2O + NADP + Isopentenyldiphosphate in the cytosol. (E)-4-hydroxy-3-methylbut-2-en-1-yl diphosphate reductase (EC 1.17.1.2), encoded by selo:AXE86_10355 or piv:NCTC13079_00754 or tfr:BR63_04245.
- trans,trans,cis-Geranylgeranyl diphosphate + 7 Isopentenyldiphosphate -> 7 PPi + 7 H+ + Bactoprenyl diphosphate in the cytosol. Di-Trans,Poly-Cis-Decaprenyl-Diphosphate:Isopentenyl-Diphosphate (EC 2.5.1.31), encoded by vpr:Vpar_0861.
- CMP + 2-C-methyl-D-erythritol2-4-cyclodiphosphate -> 2-phospho-4--cytidine5-diphospho-2-C-methyl-D-erythritol in the cytosol. 2-C-methyl-D-erythritol 2,4-cyclodiphosphate synthase (EC 4.6.1.12), encoded by vpr:Vpar_1018.
- 4--cytidine5-diphospho-2-C-methyl-D-erythritol + ATP <-> ADP + H+ + 2-phospho-4--cytidine5-diphospho-2-C-methyl-D-erythritol in the cytosol. Cdp-Me Kinase (EC 2.7.1.148), encoded by vpr:Vpar_1547.
- 2-C-methyl-D-erythritol4-phosphate + NADP <-> NADPH + H+ + 1-deoxy-D-xylulose5-phosphate in the cytosol. 1-Deoxy-D-xylulose-5-phosphate isomeroreductase (EC 1.1.1.267), encoded by vpr:Vpar_0863.

Genes: azz:DEW08_08080, vpr:Vpar_0865, vpr:Vpar_1018, vpr:Vpar_0921, vpr:Vpar_1254, vpr:Vpar_1547, vpr:Vpar_0861, selo:AXE86_10355, piv:NCTC13079_00754, tfr:BR63_04245, vpr:Vpar_0863